AGORA2 Escherichia coli B354: Exchange/demand reaction
Organism: Escherichia coli B354
579 reactions and 118 genes.

1. Demand for ATP, Cytosolic (DM_atp_c_)
   ATP + H2O => ADP + H+ + phosphate  (cytosol)

2. DNA replication (dreplication)
   => DNA replication  (cytosol)
   Genes: ECEG_RS01460 and (ECEG_RS01455 or WP_000059111.1) and unknown gene and (WP_000733193.1 or ECEG_RS08370) and ECEG_RS04785 and unknown genes and ECEG_RS04850 and ECEG_RS21610 and unknown gene and ECEG_RS00360 and unknown gene and ECEG_RS16925 and ECEG_RS14775 and unknown gene and (ECEG_RS13885 or WP_001309471.1) and ECEG_RS17625 and (ECEG_RS19250 or ECEG_RS07100) and ECEG_RS00940 and (WP_001281251.1 or ECEG_RS09435) and (ECEG_RS01470 or WP_001309080.1) and unknown gene and (ECEG_RS07185 or ECEG_RS04610 or WP_000918827.1)

3. Protein biosynthesis (pbiosynthesis)
   => Protein biosynthesis  (cytosol)
   Genes: ECEG_RS04045 and ECEG_RS14825 and ECEG_RS00120 and ECEG_RS16915 and ECEG_RS03470 and ECEG_RS03435 and (WP_000004465.1 or ECEG_RS03605) and ECEG_RS12140 and ECEG_RS03505 and ECEG_RS03150 and ECEG_RS03450 and ECEG_RS19325 and ECEG_RS03440 and ECEG_RS11445 and ECEG_RS03525 and ECEG_RS06820 and ECEG_RS04050 and ECEG_RS03495 and ECEG_RS07820 and ECEG_RS03555 and ECEG_RS03570 and ECEG_RS15715 and ECEG_RS03490 and ECEG_RS20950 and unknown gene and ECEG_RS12155 and ECEG_RS20945 and ECEG_RS03445 and ECEG_RS03335 and ECEG_RS06805 and ECEG_RS20695 and ECEG_RS08435 and ECEG_RS19230 and ECEG_RS02230 and (ECEG_RS03545 or ECEG_RS18505) and ECEG_RS03460 and ECEG_RS03510 and ECEG_RS03520 and ECEG_RS01840 and ECEG_RS03455 and ECEG_RS03515 and ECEG_RS12135 and ECEG_RS04615 and ECEG_RS06530 and ECEG_RS17350 and ECEG_RS03855 and (ECEG_RS07425 or ECEG_RS10005 or ECEG_RS07420 or ECEG_RS10010) and ECEG_RS02225 and unknown gene and ECEG_RS03340 and unknown gene and ECEG_RS03535 and (ECEG_RS00355 or ECEG_RS18500) and ECEG_RS12150 and ECEG_RS03530 and ECEG_RS12535 and ECEG_RS03560 and ECEG_RS03480 and ECEG_RS00125 and ECEG_RS12145 and ECEG_RS15540 and ECEG_RS01450 and ECEG_RS03860 and ECEG_RS11395 and ECEG_RS04145 and ECEG_RS03485 and ECEG_RS03550 and ECEG_RS03500 and ECEG_RS03465 and (ECEG_RS21320 or ECEG_RS05565) and ECEG_RS20030 and unknown gene and ECEG_RS20020 and ECEG_RS20960 and ECEG_RS01835 and ECEG_RS00130 and ECEG_RS03475

4. RNA transcription (rtranscription)
   => RNA transcription  (cytosol)
   Genes: ECEG_RS03565 and ECEG_RS00115 and unknown genes and ECEG_RS00110 and (ECEG_RS04125 or WP_001031055.1) and ECEG_RS07550 and (ECEG_RS01445 or WP_000239730.1) and ECEG_RS04660 and unknown gene and (ECEG_RS09020 or WP_000575121.1) and ECEG_RS06815 and (WP_000437371.1 or ECEG_RS04605)

Boundary reactions, cytosol, leaves the system: 4-Hydroxy-benzyl alcohol; 5-deoxyribose; 5-Methylthio-D-ribose; S-Adenosyl-4-methylthio-2-oxobutanoate; glycolaldehyde; Hydroquinone; Sodium; Biotin; 5-Deoxyadenosine; glycine betaine; KDO(2)-lipid IV(A) with laurate; [ThiS protein].

Boundary reactions, cytosol, both ways: 4,5-dihydroxy-2,3-pentanedione; Produced biomass; 5,6-Dimethylbenzimidazole; Sulfur; Thiocarboxy-[ThiS protein].

Boundary reactions, extracellular space, both ways: 1,5-Diaminopentane; 1-hydroxy S-ibuprofen; 1-hydroxy S-ibuprofen-glucuronide; 1-OH-midazolam-glucuronide; 1-OH-midazolam; 2-Dehydro-3-deoxy-D-gluconate; 2-Demethylmenaquinone 8; 2-hydroxy-atorvastatin-acid / ortho-hydroxy-atorvastatin acid; 2-hydroxy-atorvastatin-acyl-glucuronide; 2-hydroxy-atorvastatin-lactone / ortho-hydroxy-atorvastatin lactone; 2-hydroxy-atorvastatin-lactone-glucuronide; 2-hydroxy-S-ibuprofen; 2-hydroxy S-ibuprofen-glucuronide; 2-Oxobutanoate; 2-Hydroxycarbamazepine; 2-Hydroxy Carbamazepine Glucuronide; 2-Hydroxymetronidazole; 2-Hydroxymetronidazole Glucuronide; L-dopa; 3-hydroxy S-ibuprofen; 3-hydroxy S-ibuprofen-glucuronide; 3-methoxy-acetaminophen; 3-Hydroxycarbamazepine; 3-Hydroxy Carbamazepine Glucuronide; 3-Hydroxydesloratadine; 3-Hydroxydesloratadine Glucuronide; 3-Hydroxy N-Desethylamiodarone (3-Hydroxy_MDEA) (M8); 3-Hydroxy N-Desethylamiodarone Glucuronide (3-Hydroxy_MDEA_Glc) (M15); 3-Hydroxymorphinan; 3-Hydroxymorphinan O-Glucuronide; 4-Aminobutanoate; 4-Aminobenzoate; 4-Dehydroxytempol; 4-Dehydroxytempol 1-O-Glucuronide; 4-OH-midazolam-glucuronide; 4-Hydroxydiclofenac; 4-Hydroxydiclofenac Glucuronide; 4-Hydroxybenzyl Ketoprofen; 4-Hydroxybenzyl Ketoprofen Glucuronide; 4-Hydroxy Levamisole (M1); 4-Hydroxy Levamisole Glucuronide; 4-Hydroxymethamphetamine; 4-Hydroxymethamphetamine Glucuronide; 4-Hydroxypropanolol; 4-Hydroxypropranolol Glucuronide; 4-Hydroxytriazolam; 4-Hydroxy Triazolam Glucuronide; 4-Hydroxyvoriconazole; 4-Hydroxyvoriconazole Glucuronide; 4-OH-midazolam; 5-Aminosalicylic Acid (Mesalamine); 5-Fluorouracil; 5-Methyltetrahydrofolate; 5-Hydroxy-Sulfapyridine; 5-Hydroxy-Sulfapyridine-O-Glucuronide; 5-hydroxy-fluvastatin; 5-hydroxy-fluvastatin-glucuronide; 6-beta-OH-gliclazide; 6-beta-OH-gliclazide-glucuronide; 6-hydroxy-fluvastatin; 6-hydroxy-fluvastatin-glucuronide; 7-Aminoclonazepam; 7-beta-OH-gliclazide; 7-beta-OH-gliclazide-glucuronide; 7-Dehydrochenodeoxycholate; 3alpha,12alpha-Dihydroxy-7-oxo-5beta-cholanate; 7-hydroxy-Efavirenz; 7-hydroxy-Efavirenz Glucuronide; 8,14-Dihydroxyefavirenz; 8,14-Dihydroxyefavirenz Glucuronide; 8-hydroxy-Efavirenz; 8-hydroxy-Efavirenz Glucuronide; chenodeoxycholate; L-cysteate(1-); N-Hydroxylated Phenacetin; N-Hydroxylated Phenacetin Glucuronide; R-6-Hydroxywarfarin; R-6-Hydroxywarfarin Glucuronate; R-7-Hydroxywarfarin; R-7-Hydroxy Warfarin Glucuronate; R-8-Hydroxywarfarin; R-8-Hydroxywarfarin Glucuronate; S-4-Hydroxywarfarin; S-4-Hydroxywarfarin Glucuronate; S-6-Hydroxywarfarin; S-6-Hydroxywarfarin Glucuronate; Acetate; N-Acetyl-5-Aminosalicylic Acid; Acetyl 4-Aminobenzoylglycine; Acetyl 4-Aminobenzoylglycine Glucuronide; Acetoacetate; Acetaldehyde; N-acetyl-D-glucosamine; N-Acetylisoniazid; acetaminophen/ paracetamol; Acetaminophen Glucuronide; Acetaminophen glucuronide; Adenosine; Adenosylcobalamin; 2-Oxoglutarate; D-alanine; L-alanine; L-alanyl-L-aspartate; L-alanyl-L-glutamine; L-alanyl-L-glutamate; L-alanylglycine; L-alanyl-L-histidine; L-alanyl-L-leucine; L-alanyl-L-threonine; Allantoin; 4-Hydroxyalprazolam; 4-Hydroxyalprazolam Glucuronide; Alpha-Hydroxyalprazolam; Alpha-Hydroxyalprazolam Glucuronide; Desmethylalfentanil (AM14); Desmethylalfentanil Glucuronide (AM14 Glucuronide); AM1c (cyclosporine); AM1c-glucuronide (cyclosporine); N-(4-Hydroxyphenyl)Propanamide (AM5); N-(4-Hydroxyphenyl)Propanamide Glucuronide (AM5 Glucuronide); Desmethylnoralfentanil (AM6); Desmethylnoralfentanil Glucuronide (AM6 Glucuronide); Amiodarone; Carboxylamiodarone (M12); Carboxylamiodarone Glucuronide (M19); Amiodarone Glucuronide (M16); 4-Aminobenzoylglycine; 4-Aminobenzoylglycine Glucuronide; Oxidation Product Of M3 M6; Amantadine M6 Glucuronide; 7-Amino Nitrozepam; L-arabinose; Arbutin; L-arginine; L-asparagine; arsenite; arsenate; L-aspartate; atorvastatin-acid; atorvastatin-acyl-glucuronide / G2; atorvastatin-ether-glucuronide -G1; atorvastatin-lactone; atorvastatin-lactone-ether-glucuronide / G3; (Bis-(P-Hydroxyphenyl)-Pyridyl-2-Methane; Bis-(P-Hydroxy-Phenyl)-Pyridyl-2-Methane Glucuronide; BILR 355; BILR M10; BILR M12; BILR M14; BILR M15.

Boundary reactions, extracellular space, both ways: BILR M16; BILR M7; Bosentan; Bosentan Glucuronide; Biotin; Butyrate; butanesulfonate; benzoate; Benzoic Acid Glucuronide; Benzamide; calcium(2+); S-carboxy ibuprofen; S-carboxy ibuprofen glucuronide; Cob(I)alamin; Cob(II)alamin; Carbamazepine; Carbamazepine Glucuronide; Cadmium; CD6168; CD6168 Glucuronide; L-cysteinylglycine; Chloramphenicol; Chloramphenicol 3-Glucuronide; Choline; Cholate; Citrate; Chloride; Celecoxib; Carboxycelecoxib; Carboxycelecoxib Glucuronide; Celecoxib Glucuronide; Clopidogrel Carboxylic Acid; Clopidogrel Acyl-Beta-D-Glucuronide; Carbon dioxide; Co2+; L-Carnitine; cerivastatin-M1; cerivastatin-M23; cytosine; crotonobetaine; Cu2+; cerivastatin-M1-glucuronide; cerivastatin-M23-glucuronide; Cyanate; Cytidine; Clonazepam; Deaminated Amiodarone (M5); Deaminated Amiodarone Glucuronide (M14); 2-deoxyadenosine; Diclofenac; Diclofenac Acyl Glucuronide; deoxycholic acid; Deoxycytidine; Di-N-Desethylamiodarone (DDEA); Di-N-Desethylamiodarone Glucuronide Conjugate (DDEA_Glc); Desmethylastemizole; Desmethylastemozole Glucuronide; Gemcitabine; 2,2-Difluorodeoxyuridine; glycochenodeoxycholate; Deoxyguanosine; 5,6-Dihydro-5-fluorouracil; 2,3-dihydroxicinnamic acid; 3-(2,3-Dihydroxyphenyl)propanoate; Digoxin; Digoxin 16-Glucuronide; Deoxyinosine; Deleobuvir; Deleobuvir Glucuronide; Dimethylamine; Dimethyl sulfide; Dimethyl sulfoxide; 5-O-Desmethyl Donepezil; 6-O-Desmethyldonepezil; Donepezil Metabolite M11; Donepezil Metabolite M12; Donepezil Metabolite M13; Donepezil Metabolite M14; Donepezil Metabolite M9; Etravarine Dihydroxylated (M4, M5, M6); Etravarine Dihydroxylated Glucuronide; Dihydroxyvoriconazole; Dihydroxyvoriconazole Glucuronide; Dopamine; 2-deoxy-D-ribose; Deoxyuridine; Dextrorphan; Dextrorphan O-Glucuronide; Efavirenz; Efavirenz Glucuronide; Eltrombopag; Eltrombopag Glucuronide (M2); Eltrombopag M3 (Glucuronide Conjugate); Eltrombopag M4 (Glucuronide Conjugate); Estradiol c; 17beta-estradiol 3-glucosiduronic acid; Estriol c; 16-Glucuronide-estriol; Estrone cytosol; estrone 3-glucosiduronic acid; Ethanolamine; ethanesulfonate; Ethanol; Ezetimibe; Ezetimibe Glucuronide; formaldehyde; 5-Fluorocytosine; Fe2+; Fe3+; Ferrichrome; Folate; Formate; D-Fructose; D-Fructuronate; L-Fucose 1-phosphate; Fumarate; fluvastatin; fluvstatin-glucuronide; des-isopropyl-dihydro-fluvastatin-tetranor; des-isopropyl-dihydro-fluvastatin-tetranor-glucuronide; D-Glucose 6-phosphate; D-Galactose; D-Galactarate; D-Galactonate; galactitol; D-Galacturonate; D-Glucosamine; gamma-butyrobetaine; glycocholate; glucuronide-conjugate of 3-methoxy-acetaminophen; D-glucose; D-gluconate; D-glucarate(2-); D-glucuronate; L-glutamine; Galantamine; Galantamine Glucuronide; L-glutamate; Glycine; Glycyl-L-asparagine; Glycyl-L-aspartate; glycine betaine; Glycerol; Glycerol 3-phosphate; glycolate; Gly-Cys; Glycyl-L-glutamine; Glycyl-L-glutamate; Glycylleucine; Glycyl-L-methionine.

Boundary reactions, extracellular space, both ways: Glycylphenylalanine; Glycylproline; Glycyl-L-tyrosine; Gemfibrozil; Gemfibrozil 1-O-Beta-Glucuronide; Gemfibrozil M1 (4-Ring Hydroxylated Metabolite); Gemfibrozil M2 (Benzyl Alcohol Metabolite); Gemfibrozil M3 (Benzoic Acid Metabolite); M3 Glucuronide; M2 Glucuronide; M1 Glucuronide; Guanosine; glucuronide-thiomethyl-acetaminophen conjugate; proton; Hydrogen; Water; Hexadecanoate (n-C16:0); hexanesulfonate; Hg2+; L-histidine; Hesperetin; Hesperetin 3,7-Diglucuronide; Hesperetin 3-O-Glucuronide (Aglycone Of Hesperidin); Hesperetin 3-O-Sulfate; Hesperetin 3-O-Glucuronide 7-Sulfate; Hesperetin 7-O-Glucuronide (Aglycone Of Hesperidin); Hesperetin 7-O-Sulfate; Hesperetin 7-O-Glucuronide 3-Sulfate; Hypoxanthine; ibuprofen-S; ibuprofen acyl glucuronide; L-Idonate; L-isoleucine; Indomethacin; Indomethacin Glucuronide; indole-3-acetate; Indole; Inosine; Indinavir; Indanyl Glucuronide M1; Isethionic acid; Isoniazid; Isosorbide 5-Mononitrate; Isosorbide 5-Mononitrate 2-Beta-D-Glucuronide; potassium; Ketoprofen (2-(3-Benzoylphenyl)Propionic Acid); Ketoprofen Glucuronide; D-lactate; L-lactate; Lactulose; Lactose; L-leucine; Losartan-E3174/ losartan-M6; Losartan; Losartan-N1-glucuronide; Losartan-M4 (glucuronide derivative); Losartan-N2-glucuronide / Losartan-M7; L-lysine; L-malate; Maltose; Maltohexaose; maltotriose; D-Mannose; D-Mannose 6-phosphate; mannotriose (beta-1,4); Midazolam; Midazolam Glucuronide; Midazolam-Glucuronide; methanol; D-Methionine; L-methionine; L-methionyl-L-alanine; L-methionine-R-sulfoxide; L-Methionine Sulfoxide; magnesium; Misonidazole; Misonidazole Glucuronide; Mn2+; D-Mannitol; 3-(n-Morpholino)Propanesulfonic Acid; Menaquinone 7; Menaquinone 8; Morphine; Morphine 3-Glucuronide; Morphine 6-Glucuronide; methanesulfonate; Metronidazole; Metronidazole Beta-D-Glucuronide; Sodium; Nicotinate; Nicotinamide; Nitrosochloramphenicol; Ammonium; NMN; Nitrite; Nitrate; Nisoldipine (M5); Nisoldipine (M5) Glucuronide; Norverapamil; Norverapamil Glucuronide; Nitrazepam, Benzalin, Neozepam; O2; octadecanoate (n-C18:0); O-Desmethylepigalantamine; O-Desmethylepigalantamine Glucuronide; O-Desmethylgalantamine; O-Desmethylgalantamine Glucuronide; Etravarine Monohydroxylated (M1, M2, M3); Etravarine Monohydroxylated Glucuronide (M7); P-Hydroxyphenobarbital; Phenobarbital O-Glucuronide; Ornithine; oxalate(2-); phenylacetate; Lead; p-Cresol; L-phenylalanine; Protoheme; p-hydroxyphenylpropionic acid; 3-(3-Hydroxyphenyl)Propionate Glucuronide; Phenacetin Glucuronide; hydrogenphosphate; Pimelate; (R)-Pantothenate; Propionate; Diphosphate; Phenylpropanoate; L-proline; Probenecid; Probenecid Acyl Beta-D-Glucuronide; Prontosil; Prontosil Glucuronide; Propranolol; Propranolol Glucuronide; Paroxetine Mi; Paroxetine Mii; Paroxetine Mii Glucuronide; Paroxetine Mi Glucuronide; Putrescine; pitavastatin; pitavastatin-glucuronide; pravastatin; pravastatin glucuronide; Pyridoxamine; Pyridoxal; Pyridoxine; R406; Lactam N-Glucuronide Of R406; R529; Glucuronide R529.

Boundary reactions, extracellular space, both ways: R788 (Fostamatinib); Regorafenib; regorafenib-N-ß-glucuronide; Repaglinide; Repaglinide Acyl-Beta-D-Glucuronide; D-ribose; Riboflavin; L-Rhamnose; SKF 104557 (N-Despropyl Ropinirole); SKF 104557 Carbamyl Glucuronide; SKF 96990; SKF 96990 Glucuronide; Hydroxy Ropinirole; SKF 89124 Glucuronide; rosuvastatin; rosuvastatin-glucuronide; Salicin; Sb-611855 (Intermediate Of M3); Sb_Y (Intermediate Of M4); D-glucitol; SCH 488128; SCH 57871; SCH 57871 Glucuronide; selenate; selenite; D-serine; L-serine; Nw 1689 (N-Dealkylated Safinamide); Nw 1689 Acyl Glucuronide; Sulfathiazole; Sulfathiazole Glucuronide; Siroheme; simvastatin-acyl-glucuronide; 2-Sulfamoylacetylphenol; 2-Sulfamoylacetylphenol Glucuronide; simvastatin dihydroxy acid form; SN-38; SN38 glucuronide; sulfate; Spermidine; Sulfinpyrazone; Sulfinpyrazone Glucuronide; Sulfinpyrazone Sulfone; Sulfinpyrazone Sulfone Glucuronide; Sitagliptin; Sitagliptin M3 (Ether Glucuronide Conjugate Of A Hydroxylated Derivative); Sitagliptin M4 (N-Carbomyl Glucuronide Conjugate); Succinate; Sucrose; sulfoacetate; D-Tagaturonate; N-(2-Methyl-3-Chlorophenyl)-Anthranilic Acid; Taurine; taurocholate; taurochenodeoxycholate; Taurodeoxycholic acid; Troglitazone; Troglitazone Glucuronide; 5,6,7,8-Tetrahydrofolate; Thiamin; L-threonine; thiomethyl-sulphoxide-conjugate-acetaminophen; Thymidine; Tolfenamic Acid; Tolfenamic Acid 1A; Tolfenamic Acid 1B; Tolfenamic Acid 1X; Tolfenamic Acid 2; Tolfenamic Acid 2A; Tolfenamic Acid 3; Tolfenamic Acid 4; N-(2-Hydroxymethyl-3-Chlorophenyl)-Anthranilic Acid; N-(2-Hydroxymethyl-3-Chloro-4-Hydroxyphenyl)-Anthranilic Acid; N-(2-Formyl-3-Chlorophenyl) Anthranilic Acid; N-(2-Methyl-3- Chloro-4-Hydroxyphenyl)-Anthranilic Acid; Tolfenamic Acid M4A; N-(2-Methyl-3-Chloro-5-Hydroxyphenyl)-Anthranilic Acid; Tolfenamic Acid M5A; Tolfenamic Acid M5B; N-(2-Carboxy-3-Chlorophenyl)-Anthranilic Acid; N-(2-Methyl-3-Chloro-4-Metoxyphenyl)-Anthranilic Acid; Telmisartan; Telmisartan Glucuronide; trimethylamine; thiomethyl-conjugate-acetaminophen; Trimethylamine N-oxide; Tolcapone; Tolcapone N-Acetyl Amino Metabolite; Tolcapone N-Acetyl Amino Glucuronide; Tolcapone Amine Derivative; Tolcapone Amine Glucuronide; Tolcapone 3-Beta-D-Glucuronide; Tempol 1-O-Glucuronide And 4-O-Glucoside; Tempol 4-O-Glucoside; Tempol 4-O-Glucuronide; Tempol Hydroxylamine; Trehalose; L-tryptophan; thiomethyl-sulphoxide-acetaminophen-glucuronide; thiosulfate(2-); tetradecanoate (n-C14:0); L-tyrosine; uracil; Uridine; L-valine; Xanthine; aldehydo-D-xylose; Zinc.